698951.3 (emmamglass/Gardnerella_Pangenome): Transport
Organism: Gardnerella vaginalis 75712
44 reactions.
The model file names no subsystems; reactions are grouped by the subsystem or pathway that their identifiers have in BiGG, VMH, KEGG or MetaCyc, so a group may be only a fragment of its pathway.

1. magnesium (Mg+2) transport in/out via proton antiport (periplasm) (rxn08921_c)
   2 H+ [extracellular] + Mg [extracellular] <-> 2 H+ [cytosol] + Mg [cytosol]

2. 3-Methyl-2-oxopentanoate transport, diffusion, mitochondrial (rxn09798_c)
   3MOP [extracellular] <-> 3MOP [cytosol]

3. Co(III) Reductase: S. oneidensis (rxn13679_c)
   methymenaquinol 7 [extracellular] + 2 Co3+ [extracellular] <-> methylmenaquinone 7 [cytosol] + 2 H+ [cytosol] + 2 Co2+ [cytosol]

4. cobalt (Co+2) transport out via proton antiport (periplasm) (rxn08240_c)
   H+ [extracellular] + Co2+ [extracellular] <-> H+ [cytosol] + Co2+ [cytosol]

5. Manganese oxide reductase (rxn13724_c)
   2 H+ [extracellular] + methymenaquinol 7 [extracellular] + Manganese(IV) oxide [extracellular] <-> Mn2+ [cytosol] + 2 H2O [cytosol] + methylmenaquinone 7 [cytosol]

6. manganese transport in via proton symport (rxn05618_c), EC 2.A.55.-.-
   Mn2+ [extracellular] + H+ [extracellular] <-> Mn2+ [cytosol] + H+ [cytosol]

7. Fe (III) Reductase (methylmenaquinone 7: 2H per 2 e-) (rxn13703_c)
   2 fe3 [extracellular] + methymenaquinol 7 [extracellular] <-> 2 Fe2+ [cytosol] + 2 H+ [cytosol] + methylmenaquinone 7 [cytosol]

8. Tetrathionate Reductase (rxn13752_c)
   Tetrathionate [extracellular] + methymenaquinol 7 [extracellular] <-> 2 H2S2O3 [cytosol] + methylmenaquinone 7 [cytosol]

9. Transport of dethiobiotin, mitochondrial (rxn13121_c)
   Dethiobiotin [extracellular] <-> Dethiobiotin [cytosol]

10. Cotransport of L-histidine and H+ (rxn44825_c)
   2 H+ [extracellular] + 2 L-Histidine [extracellular] <-> 2 H+ [cytosol] + 2 L-Histidine [cytosol]

11. rxn11327 (rxn11327_c)
   Histidine [extracellular] + H+ [extracellular] <-> H+ [cytosol] + L-Histidine [cytosol]

12. Mitochondrial thiamine pyrophosphate carrier 1 (rxn13096_c)
   TPP [extracellular] <-> TPP [cytosol]

13. electrogenic potassium:proton antiport (rxn41398_c)
   K+ [extracellular] + 2 H+ [extracellular] <-> K+ [cytosol] + 2 H+ [cytosol]

14. Squalene-2,3-epoxide endoplamic reticular transport (rxn09640_c)
   Squalene 2,3-oxide [extracellular] <-> Squalene 2,3-oxide [cytosol]

15. rxn11318 (rxn11318_c)
   4MOP [extracellular] <-> 4MOP [cytosol]

16. Trans-Rxn0-474.Cp (rxn09032_c)
   O2 [extracellular] <-> O2 [cytosol]

17. sodium proton antiporter (H:NA is 1.5) (periplasm) (rxn08982_c)
   2 Na+ [extracellular] + 3 H+ [extracellular] <-> 2 Na+ [cytosol] + 3 H+ [cytosol]

18. - (rxn32949_c)
   Ubiquinone-8 [extracellular] <-> Ubiquinone-8 [cytosol]

19. Ferric Iron Updtake (Oxidizing), Plasma Membrane (rxn34424_c)
   O2 [extracellular] + 4 H+ [extracellular] + 4 Fe2+ [extracellular] <-> 4 fe3 [cytosol] + 2 H2O [cytosol]

20. NADH dehydrogenase (ubiquinone-8 & 3.5 protons) (rxn13927_c)
   10 NADH [cytosol] + 45 H+ [extracellular] + 10 Ubiquinone-8 [extracellular] <-> 10 NAD [cytosol] + 35 H+ [cytosol] + 10 Ubiquinol-8 [cytosol]

21. Intracellular_FADH2_transport (rxn32646_c)
   FADH2 [extracellular] <-> FADH2 [cytosol]

22. glycerophoglycerol transport via diffusion (extracellular to periplasm) (rxn08562_c)
   Glycerophosphoglycerol [extracellular] <-> Glycerophosphoglycerol [cytosol]

23. calcium transport in/out via proton antiporter (rxn05514_c), EC 2.A.19.-.-
   Ca2+ [extracellular] + H+ [extracellular] <-> Ca2+ [cytosol] + H+ [cytosol]

24. Cotransport of L-glycine and H+ (rxn42058_c)
   2 Glycine [extracellular] + 2 H+ [extracellular] <-> 2 Glycine [cytosol] + 2 H+ [cytosol]

25. Cotransport of L-leucine and H+ (rxn46214_c)
   2 H+ [extracellular] + 2 L-Leucine [extracellular] <-> 2 H+ [cytosol] + 2 L-Leucine [cytosol]

26. Cotransport of L-cysteine and H+ (rxn47074_c)
   2 H+ [extracellular] + 2 L-Cysteine [extracellular] <-> 2 H+ [cytosol] + 2 L-Cysteine [cytosol]

27. Trans-Rxnbwi-115637.Ce.Maizeexp.Tyr_Tyr (rxn05301_c), EC 2.A.3.1.-
   L-Tyrosine [extracellular] + H+ [extracellular] <-> H+ [cytosol] + L-Tyrosine [cytosol]

28. Light_rxn_2 (rxn31585_c)
   3 Phosphate [extracellular] + 3 ADP [cytosol] + 14 H+ [extracellular] <-> 3 H2O [cytosol] + 3 ATP [cytosol] + 11 H+ [cytosol]

29. Cotransport of L-alanine and H+ (rxn47859_c)
   2 L-Alanine [extracellular] + 2 H+ [extracellular] <-> 2 L-Alanine [cytosol] + 2 H+ [cytosol]

30. Trans-Rxnbwi-115637.Ce.Maizeexp.Trp_Trp (rxn05663_c), EC 2.A.3.1.-
   L-Tryptophan [extracellular] + H+ [extracellular] <-> L-Tryptophan [cytosol] + H+ [cytosol]

31. Nitrogen exchange, diffusion (rxn10577_c)
   N2 [extracellular] <-> N2 [cytosol]

32. L-asparate transport via proton symport (3 H) (rxn10155_c)
   L-Aspartate [extracellular] + 3 H+ [extracellular] <-> L-Aspartate [cytosol] + 3 H+ [cytosol]

33. sodium independent glutamine/arginine exchange (rxn27379_c)
   L-Arginine [extracellular] + L-Glutamine [extracellular] <-> L-Arginine [cytosol] + L-Glutamine [cytosol]

34. L-Lysine Transport Out Via Proton Antiport Reversible (rxn05305_c)
   L-Lysine [extracellular] + H+ [extracellular] <-> L-Lysine [cytosol] + H+ [cytosol]

35. Cotransport of L-serine and H+ (rxn42988_c)
   2 L-Serine [extracellular] + 2 H+ [extracellular] <-> 2 L-Serine [cytosol] + 2 H+ [cytosol]

36. Cotransport of L-phenylalanine and H+ (rxn40745_c)
   2 L-Phenylalanine [extracellular] + 2 H+ [extracellular] <-> 2 L-Phenylalanine [cytosol] + 2 H+ [cytosol]

37. Trans-Rxnbwi-115637.Ce.Maizeexp.Ile_Ile (rxn05244_c)
   H+ [extracellular] + L-Isoleucine [extracellular] <-> H+ [cytosol] + L-Isoleucine [cytosol]

38. Trans-Rxnbwi-115637.Ce.Maizeexp.Thr_Thr (rxn05300_c)
   H+ [extracellular] + L-Threonine [extracellular] <-> H+ [cytosol] + L-Threonine [cytosol]

39. ADP:ATP exchange (rxn45866_c)
   Phosphate [extracellular] <-> ATP [cytosol] + ADP [cytosol] + Phosphate [cytosol]

40. - (rxn32502_c)
   L-Glutamate [extracellular] + L-Proline [extracellular] <-> L-Glutamate [cytosol] + L-Proline [cytosol]

41. Chloride/Proton Antiport (rxn08233_c)
   2 Cl- [extracellular] + H+ [extracellular] <-> H+ [cytosol] + 2 Cl- [cytosol]

42. Trans-Rxnbwi-115637.Ce.Maizeexp.Val_Val (rxn05669_c)
   H+ [extracellular] + L-Valine [extracellular] <-> H+ [cytosol] + L-Valine [cytosol]

43. Cotransport of L-methionine and H+ (rxn47471_c)
   2 L-Methionine [extracellular] + 2 H+ [extracellular] <-> 2 L-Methionine [cytosol] + 2 H+ [cytosol]

44. Trans-Rxnbwi-115362.Ce.Maizeexp.Asn_Asn (rxn05220_c)
   L-Asparagine [extracellular] <-> L-Asparagine [cytosol]